acrylate degradation in an organism or community that the file does not name
Subsystem of GCA_000024945.1 (dienerlab/2026_strain_course), a genome-scale metabolic model of an organism or community that the file does not name. It holds 3 reactions and 1 gene.

1. 3-Oxopropanoate:NAD+ oxidoreductase (decarboxylating, CoA-acetylating) (rxn00501_c0), EC 1.2.1.18
   NAD + CoA + 3-Oxopropanoate => CO2 + NADH + Acetyl-CoA  (cytosol)
   Genes: CP001820_1_1384
   KEGG R00705; MetaNetX MNXR101665

2. 3-Oxopropanoate:NADP+ oxidoreductase (decarboxylating, CoA-acetylating) (rxn00502_c0), EC 1.2.1.18
   NADP + CoA + 3-Oxopropanoate => CO2 + NADPH + Acetyl-CoA  (cytosol)
   Genes: CP001820_1_1384
   KEGG R00706; MetaNetX MNXR106650

3. 3-oxopropanoate:NADP+ oxidoreductase (CoA-malonylating) (rxn00532_c0), EC 1.2.1.18
   NADP + CoA + 3-Oxopropanoate <=> H+ + NADPH + Malonyl-CoA  (cytosol)
   Genes: CP001820_1_1384
   KEGG R00740; MetaNetX MNXR106663